Benzoxazinoid biosynthesis in Streptococcus parasanguinis FW213
Subsystem of Path2Models BMID000000142549, a genome-scale metabolic model of Streptococcus parasanguinis FW213. It holds 1 reaction and 1 gene.
The model assigns no subsystems; reactions are grouped by the KEGG pathway of their KEGG reaction, so a group may be only a fragment of its pathway. Arrows are two-way because the pipeline did not curate directions.

1. (1S,2R)-1-C-(indol-3-yl)glycerol 3-phosphate D-glyceraldehyde-3-phosphate-lyase, EC 4.1.2.8, 4.2.1.20
   indole + D-glyceraldehyde 3-phosphate <-> (1S,2R)-1-C-(indol-3-yl)glycerol 3-phosphate(2-)  (intracellular)
   Genes: Spaf_0112